Lysine metabolism in Lactobacillus rhamnosus R0011
Subsystem of AGORA2 Lactobacillus rhamnosus R0011, a genome-scale metabolic model of Lactobacillus rhamnosus R0011, version 2.01. It holds 10 reactions and 15 genes.
Reactions are grouped by the subsystem they have in other AGORA2 strains.

1. Lysine biosynthesis AAA pathway 2/AcetylCoA to Lysine (ACCOALYS2)
   N2-Acetyl-L-aminoadipyl-delta-phosphate + NADPH -> N2-Acetyl-L-aminoadipate semialdehyde + NADP+ + phosphate  (cytoplasm)
   Genes: R0011_RS06610 or WP_005710900.1
   MetaNetX MNXR22677

2. N2-(D-1-carboxylethyl)-L-lysine:NADP+ oxidoreductase (L-lysine-forming) (CELYSOR)
   H2O + Lysopine + NADP+ <-> H+ + L-lysine + NADPH + Pyruvate  (cytoplasm)
   Genes: R0011_RS09055 or WP_005714057.1

3. lysine decarboxylase (LYSDC), EC 4.1.1.18
   H+ + L-lysine -> 1,5-Diaminopentane + CO2  (cytoplasm)
   Genes: EL173_RS05935
   MetaNetX MNXR3346

4. 4-hydroxy-tetrahydrodipicolinate synthase (4HTHDS)
   L-Aspartate 4-semialdehyde + Pyruvate <-> 4-hydroxy-tetrahydrodipicolinate + H2O + H+  (cytoplasm)
   Genes: 880592.5.1345.peg or 880592.5.1477.peg or 880592.5.1828.peg

5. 4-hydroxy-tetrahydrodipicolinate reductase (4HTHDR)
   4-hydroxy-tetrahydrodipicolinate + H+ + NADH <-> H2O + NAD+ + 2,3,4,5-Tetrahydrodipicolinate  (cytoplasm)
   Genes: 880592.5.1476.peg

6. L,L-diaminopimelate aminotransferase (irreversible) (26DAPLLATi)
   L-glutamate + H2O + H+ + 2,3,4,5-Tetrahydrodipicolinate -> LL-2,6-Diaminoheptanedioate + 2-Oxoglutarate  (cytoplasm)
   Genes: 880592.5.1480.peg

7. diaminopimelate epimerase (DAPE), EC 5.1.1.7
   LL-2,6-Diaminoheptanedioate <-> meso-2,6-Diaminoheptanedioate  (cytoplasm)
   Genes: WP_005710897.1 or R0011_RS06615
   MetaNetX MNXR1432

8. diaminopimelate decarboxylase (DAPDC), EC 4.1.1.20
   meso-2,6-Diaminoheptanedioate + H+ -> CO2 + L-lysine  (cytoplasm)
   Genes: 880592.5.2381_21.peg
   MetaNetX MNXR1430

9. Acetyl-L,L-diaminopimelate aminotransferase (ACEDIPIT), EC 2.6.1.-
   2-Oxoglutarate + N6-Acetyl-LL-2,6-diaminoheptanedioate <-> N Acetyl L 2 amino 6 oxopimelate + L-glutamate  (cytoplasm)
   Genes: 880592.5.1479.peg
   MetaNetX MNXR36038

10. N-acetyl-L,L-diaminopimelate deacetylase irreversible (DAPDAi)
   H2O + N6-Acetyl-LL-2,6-diaminoheptanedioate -> LL-2,6-Diaminoheptanedioate + Acetate  (cytoplasm)
   Genes: 880592.5.1484_17.peg

Genes: 880592.5.1480.peg, 880592.5.1476.peg, 880592.5.1345.peg, 880592.5.1477.peg, 880592.5.1828.peg, R0011_RS06610, WP_005710900.1, 880592.5.1479.peg, R0011_RS09055, WP_005714057.1, 880592.5.1484_17.peg, 880592.5.2381_21.peg, WP_005710897.1, R0011_RS06615, EL173_RS05935